Organism: Rattus norvegicus
Category: Metabolic

Description
A triglyceride (TG, triacylglycerol, TAG, or triacylglyceride) is an ester derived from glycerol and three fatty acids. Triglycerides are the main constituents of body fat in humans and other animals, as well as vegetable fat. They are also present in the blood to enable the bidirectional transference of adipose fat and blood glucose from the liver, and are a major component of human skin oils (Wikipedia). De novo biosynthesis of triglycerides is also known as the phosphatidic acid pathway, and it is mainly associated with the liver and adipose tissue. All membrane-localized enzymes are coloured dark green in the image. First, dihydroxyacetone phosphate (or glycerone phosphate) from glycolysis is used by the cytosolic enzyme glycerol-3-phosphate dehydrogenase [NAD(+)] to synthesize sn-glycerol 3-phosphate. Second, the mitochondrial outer membrane enzyme glycerol-3-phosphate acyltransferase esterifies an acyl-group to the sn-1 position of sn-glycerol 3-phosphate to form 1-acyl-sn-glycerol 3-phosphate (lysophosphatidic acid or LPA). The next three steps are localized to the endoplasmic reticulum membrane. The enzyme 1-acyl-sn-glycerol-3-phosphate acyltransferase converts LPA into phosphatidic acid (1,2-diacyl-sn-glycerol 3-phosphate) by esterifying an acyl-group to the sn-2 position of the glycerol backbone. Next, magnesium-dependent phosphatidate phosphatase catalyzes the conversion of phosphatidic acid into diacylglycerol. Last, the enzyme diacylglycerol O-acyltransferase synthesizes triacylglycerol from diacylglycerol and a fatty acyl-CoA.

Reactions and transport
1. NADH + Dihydroxyacetone phosphate + Hydrogen Ion => NAD + Glycerol 3-phosphate; catalysed by Glycerol-3-phosphate dehydrogenase [NAD(+)], cytoplasmic (Gpd1l)
2. Heneicosanoyl-CoA + Glycerol 3-phosphate => Coenzyme A + LPA(21:0/0:0); catalysed by Glycerol-3-phosphate acyltransferase 2, mitochondrial (Gpat2)
3. Transport: LPA(21:0/0:0) [Mitochondrial Outer Membrane] => LPA(21:0/0:0) [Endoplasmic Reticulum Membrane]
4. Heptadecanoyl-CoA + LPA(21:0/0:0) => Coenzyme A + PA(21:0/17:0); catalysed by 1-acylglycerol-3-phosphate O-acyltransferase 1
5. PA(21:0/17:0) + Water => DG(21:0/17:0/0:0) + Phosphate; catalysed by Lipin 2
6. DG(21:0/17:0/0:0) + Anteisopentadecanoyl-CoA => TG(21:0/17:0/a-15:0) + Coenzyme A; catalysed by Diacylglycerol O-acyltransferase (Dgat1)

Linked pathways
Glycolysis via Dihydroxyacetone phosphate

Proteins
Glycerol-3-phosphate dehydrogenase [NAD(+)] (Gpd1l, D3ZAP9); Glycerol-3-phosphate acyltransferase 2, mitochondrial (Gpat2, D3ZI76); 1-acylglycerol-3-phosphate O-acyltransferase 1; Lipin 2; Diacylglycerol O-acyltransferase 1 (Dgat1, Q9ERM3)

Metabolites
Anteisopentadecanoyl-CoA; Coenzyme A; DG(21:0/17:0/0:0); Dihydroxyacetone phosphate; Glycerol 3-phosphate; Heneicosanoyl-CoA; Heptadecanoyl-CoA; Hydrogen Ion; LPA(21:0/0:0); NAD; NADH; PA(21:0/17:0); Phosphate; TG(21:0/17:0/a-15:0); Water

Pathway: De Novo Triacylglycerol Biosynthesis TG(21:0/17:0/a-15:0) (SMP0105816, PW106857)